One subsystem of Lactobacillus iners UPII 60-B (Tjmoutinho/Lactobacillus), a genome-scale metabolic model of Lactobacillus iners: 3 reactions and 3 genes.
The model file names no subsystems; reactions are grouped by the subsystem or pathway that their identifiers have in BiGG, VMH, KEGG or MetaCyc, so a group may be only a fragment of its pathway.

reaction | equation | compartment | EC | gene rule | PMID
L-cysteinylglycine dipeptidase | H2O + Cys-Gly <=> Glycine + L-Cysteine | cytosol | 3.4.11.1, 3.4.11.2, 3.4.11.23 | 928328_._3_._peg_._222 or 928328_._3_._peg_._944 | -
glutathione gamma-glutamylaminopeptidase | L-Glutamate + Cys-Gly => H2O + GSH | cytosol | 2.3.2.2, 3.4.19.13 | - | -
Thiosulfate:thiol sulfurtransferase | 2 GSH + H2S2O3 <=> H+ + Sulfite + Oxidized glutathione + H2S | cytosol | 2.8.1.3 | 928328_._3_._peg_._962 | -

Subsystem: Glutathione metabolism